One subsystem of Path2Models BMID000000141849, a genome-scale metabolic model of Staphylothermus marinus (strain ATCC 43588 / DSM 3639 / F1): 9 reactions and 17 genes.
The model assigns no subsystems; reactions are grouped by the KEGG pathway of their KEGG reaction, so a group may be only a fragment of its pathway. Arrows are two-way because the pipeline did not curate directions.

- H(+) + (S)-methylmalonyl-CoA(5-) + ADP + phosphate ⇌ ATP + bicarbonate + propionyl-CoA(4-) in the intracellular. Propanoyl-CoA:carbon-dioxide ligase (ADP-forming) (EC 6.4.1.3), encoded by SMAR_RS07415.
- H(+) + malonyl-CoA(5-) + ADP + phosphate ⇌ acetyl-CoA(4-) + ATP + bicarbonate in the intracellular. Acetyl-CoA:carbon-dioxide ligase (ADP-forming) (EC 6.4.1.2), encoded by SMAR_RS07415.
- ADP + propionyl-CoA(4-) + phosphate ⇌ CoA + ATP + propionate in the intracellular. Propanoate:CoA ligase (ADP-forming) (EC 6.2.1.13), encoded by acs or SMAR_RS06470.
- 2 H(+) + CO(2) + 2 reduced ferredoxin + propionyl-CoA(4-) ⇌ CoA + 2-oxobutanoate + 2 oxidized ferredoxin in the intracellular. 2-oxobutanoate:ferredoxin 2-oxidoreductase (CoA-propanoylating) (EC 1.2.7.1, 1.2.7.2), encoded by porB or SMAR_RS05175 or SMAR_RS05180 or SMAR_RS05185 or SMAR_RS07520 or SMAR_RS07525 or SMAR_RS07530 or SMAR_RS07535.
- 3-oxopropanoate + L-glutamate ⇌ beta-alanine zwitterion + 2-oxoglutarate in the intracellular. beta-alanine:2-oxoglutarate aminotransferase (EC 2.6.1.19, 2.6.1.55), encoded by SMAR_RS08255 or MetaCyc_GHK2_1645_MONOMER.
- 3-oxopropanoate + L-alanine zwitterion ⇌ beta-alanine zwitterion + pyruvate in the intracellular. L-Alanine:3-oxopropanoate aminotransferase (EC 2.6.1.18), encoded by SMAR_RS08255.
- H(+) + NADH(2-) + propanal ⇌ propan-1-ol + NAD(+) in the intracellular. Propane-1,3-diol:NAD+ 1-oxidoreductase (EC 1.1.1.1, 1.1.1.202), encoded by MetaCyc_GHK2_710_MONOMER or MetaCyc_GHK2_1106_MONOMER.
- ADP + phosphate + succinyl-CoA(5-) ⇌ CoA + succinate(2-) + ATP in the intracellular. Succinate:CoA ligase (ADP-forming) (EC 6.2.1.4, 6.2.1.5), encoded by sucC or sucD.
- H(+) + CoA + succinate(2-) + GTP ⇌ GDP(2-) + phosphate + succinyl-CoA(5-) in the intracellular. Succinate:CoA ligase (GDP-forming) (EC 6.2.1.4), encoded by sucC or sucD.

Genes: sucC, sucD, SMAR_RS07415, SMAR_RS08255, MetaCyc_GHK2_1645_MONOMER, acs, SMAR_RS06470, porB, SMAR_RS05175, SMAR_RS05180, SMAR_RS05185, SMAR_RS07520, SMAR_RS07525, SMAR_RS07530, SMAR_RS07535, MetaCyc_GHK2_710_MONOMER, MetaCyc_GHK2_1106_MONOMER

Subsystem: Propanoate metabolism